One subsystem of EMBL GEMs Leptotrichia buccalis C 1013 b DSM 1135, a genome-scale metabolic model of Leptotrichia buccalis C 1013 b DSM 1135: 3 reactions and 2 genes.
The model file names no subsystems; reactions are grouped by the subsystem or pathway that their identifiers have in BiGG, VMH, KEGG or MetaCyc, so a group may be only a fragment of its pathway.

1. L-2,3,4,5-tetrahydrodipicolinate N2-acetyltransferase, EC 2.3.1.89
   Acetyl-CoA + H2O + 2,3,4,5-Tetrahydrodipicolinate => CoA + N-Acetyl-L-2-amino-6-oxopimelate  (cytosol)
   Genes: WP_015770185.1

2. E N-acetyl-L,L-diaminopimelate aminotransferase, EC 2.6.1.-
   L-Glutamate + N-Acetyl-L-2-amino-6-oxopimelate <=> 2-Oxoglutarate + N6-Acetyl-LL-2,6-diaminoheptanedioate  (cytosol)
   Genes: WP_015768892.1

3. N-acetyl-L,L-diaminopimelate deacetylase, EC 3.5.1.47
   H2O + N6-Acetyl-LL-2,6-diaminoheptanedioate <=> LL-2,6-Diaminoheptanedioate + Acetate  (cytosol)

Subsystem: Lysine biosynthesis